OptFlux repository model STM_v1.0: genome-scale metabolic model of Salmonella enterica subsp. enterica serovar Typhimurium str. LT2

The model has 2546 reactions, 1802 metabolites and 1270 genes. Metabolites by compartment: cytosol 977, periplasm 484, extracellular 341.

Subsystems (reactions, genes):
- Exchange: 347, 0
- Transport Inner Membrane: 299, 198
- Transport Outer Membrane Porin: 267, 4
- Glycerophospholipid Metabolism: 226, 23
- Cofactor and Prosthetic Group Biosynthesis: 183, 157
- Cell Envelope Biosynthesis: 149, 69
- Alternate Carbon Metabolism: 145, 131
- Inorganic Ion Transport and Metabolism: 135, 83
- Nucleotide Salvage Pathway: 125, 58
- Lipopolysaccharide Biosynthesis Recycling: 84, 47
- Oxidative Phosphorylation: 56, 106
- Arginine and Proline Metabolism: 44, 39
- Transport Outer Membrane: 41, 18
- Membrane Lipid Metabolism: 41, 14
- Murein Recycling: 38, 28
- Purine and Pyrimidine Biosynthesis: 25, 23
- Transport: 25, 17
- GlycolysisGluconeogenesis: 22, 31
- Unassigned: 21, 30
- Tyrosine Tryptophan and Phenylalanine Metabolism: 21, 25
- tRNA Charging: 20, 21
- Threonine and Lysine Metabolism: 18, 19
- Valine Leucine and Isoleucine Metabolism: 15, 18
- Murein Biosynthesis: 15, 9
- Cysteine Metabolism: 14, 22
- Glycine and Serine Metabolism: 14, 15
- Histidine Metabolism: 13, 12
- Methionine Metabolism: 12, 15
- Pyruvate Metabolism: 11, 37
- Citric Acid Cycle: 11, 26
- Alanine and Aspartate Metabolism: 10, 12
- Pentose Phosphate Pathway: 10, 16
- Nitrogen Metabolism: 9, 15
- 4 hydroxyphenylacetate catabolism: 9, 8
- Methylglyoxal Metabolism: 8, 8
- Anaplerotic Reactions: 8, 9
- Transport, Inner Membrane: 7, 1
- Folate Metabolism: 6, 7
- Phospholipid Metabolism: 6, 0
- Reactions with no subsystem: 5, 4
- Murein lpp biosynthesis: 5, 5
- Glyoxylate Metabolism: 4, 7
- 1 2 Propanediol Catabolism: 4, 7
- Glutamate Metabolism: 3, 3
- Alternate Carbon metabolism: 3, 3
- Glutamate metabolism: 2, 3
- tRNA charging: 2, 2
- aminophosphonate metabolism: 2, 2
- Growth: 2, 0
- Translation: 1, 1
- Histidine metabolism: 1, 0
- lipopolysaccharide biosynthesis: 1, 1
- Alternate carbon metabolism: 1, 0

Biomass reaction E coli biomass objective function iAF1260   core  with 5981 GAM estimate: 59.984 ATP [cytosol] + 54.462 H2O [cytosol] + 0.6126 Glycine [cytosol] + 0.5137 L-Alanine [cytosol] + 0.4505 L-Leucine [cytosol] + 0.4232 L-Valine [cytosol] + 0.3432 L-Lysine [cytosol] + 0.2958 L-Arginine [cytosol] + 0.2905 L-Isoleucine [cytosol] + 0.2632 L-Glutamate [cytosol] + 0.2632 L-Glutamine [cytosol] + 0.2537 L-Threonine [cytosol] + 0.2411 L-Aspartate [cytosol] + 0.2411 L-Asparagine [cytosol] + 0.2211 L-Proline [cytosol] + 0.2158 L-Serine [cytosol] + 0.2151 GTP [cytosol] + 0.1776 potassium [cytosol] + 0.1759 L-Phenylalanine [cytosol] + 0.1537 L-Methionine [cytosol] + 0.1441 UTP [cytosol] + 0.1379 L-Tyrosine [cytosol] + 0.1335 CTP [cytosol] + 0.09474 L-Histidine [cytosol] + 0.09158 L-Cysteine [cytosol] + 0.05684 L-Tryptophan [cytosol] + 0.04889 phosphatidylethanolamine-dihexadec-9enoyl-n-C161 [periplasm] + 0.04148 phosphatidylethanolamine-dihexadecanoyl-n-C160 [periplasm] + 0.02702 dCTP [cytosol] + 0.02702 dGTP [cytosol] + 0.02632 phosphatidylethanolamine-dihexadec-9enoyl-n-C161 [cytosol] + 0.02617 dATP [cytosol] + 0.02617 dTTP [cytosol] + 0.02233 phosphatidylethanolamine-dihexadecanoyl-n-C160 [cytosol] + 0.01945 KDO-2-lipid-IV-A [extracellular] + 0.01389 two-disacharide-linked-murein-units-pentapeptide-crosslinked-tetrapeptide-A2pm-D-ala--middle-of-chain [periplasm] + 0.011843 Ammonium [cytosol] + 0.007895 magnesium [cytosol] + 0.007106 Fe3 [cytosol] + 0.007106 Fe2 [cytosol] + 0.004737 Chloride [cytosol] + 0.004737 Calcium [cytosol] + 0.003948 Sulfate [cytosol] + 0.003158 Co2 [cytosol] + 0.003158 Molybdate-MoO4 [cytosol] + 0.003158 Mn2 [cytosol] + 0.003158 Cu2 [cytosol] + 0.003158 Zinc [cytosol] + 0.001831 Nicotinamide-adenine-dinucleotide [cytosol] + 0.000576 Coenzyme-A [cytosol] + 0.000447 Nicotinamide-adenine-dinucleotide-phosphate [cytosol] + 0.000223 2-Octaprenyl-6-hydroxyphenol [cytosol] + 0.000223 5-6-7-8-Tetrahydrofolate [cytosol] + 0.000223 Siroheme [cytosol] + 0.000223 Protoheme [cytosol] + 0.000223 Riboflavin [cytosol] + 0.000223 Flavin-adenine-dinucleotide-oxidized [cytosol] + 0.000223 S-Adenosyl-L-methionine [cytosol] + 0.000223 Pyridoxal-5-phosphate [cytosol] + 0.000223 Thiamine-diphosphate [cytosol] + 0.000223 5-10-Methylenetetrahydrofolate [cytosol] + 0.000223 10-Formyltetrahydrofolate [cytosol] + 5.5e-05 Undecaprenyl-diphosphate [cytosol] => 0.7739 Diphosphate [cytosol] + 59.806 Phosphate [cytosol] + 59.81 H [cytosol] + 59.81 ADP [cytosol]

Biomass reaction biomass equation from http://www.biomedcentral.com/1752-0509/3/38: 59.9643 ATP [cytosol] + 53.3039 H2O [cytosol] + 1.49896 Glycine [cytosol] + 0.748399 L-Alanine [cytosol] + 0.374015 L-Aspartate [cytosol] + 0.349831 L-Threonine [cytosol] + 0.317225 L-Serine [cytosol] + 0.311404 L-Lysine [cytosol] + 0.284577 L-Valine [cytosol] + 0.272689 L-Asparagine [cytosol] + 0.256971 L-Proline [cytosol] + 0.256058 L-Glutamate [cytosol] + 0.206491 L-Leucine [cytosol] + 0.200228 L-Glutamine [cytosol] + 0.186332 GTP [cytosol] + 0.166895 CTP [cytosol] + 0.154549 UTP [cytosol] + 0.13874 L-Phenylalanine [cytosol] + 0.130805 L-Arginine [cytosol] + 0.104726 L-Methionine [cytosol] + 0.087887 L-Tryptophan [cytosol] + 0.087361 L-Isoleucine [cytosol] + 0.067143 L-Histidine [cytosol] + 0.05 5-Methyltetrahydrofolate [cytosol] + 0.049404 Membrane murein mixture [periplasm] + 0.040246 L-Tyrosine [cytosol] + 0.035 Putrescine [cytosol] + 0.028567 dGTP [cytosol] + 0.028567 dCTP [cytosol] + 0.027476 Glycogen [cytosol] + 0.026137 dTTP [cytosol] + 0.026137 dATP [cytosol] + 0.017197 L-Cysteine [cytosol] + 0.007 Spermidine [cytosol] + 0.003 UDPglucose [cytosol] + 0.00215 Nicotinamide-adenine-dinucleotide [cytosol] + 0.001531 Membrane phosphatidylethanolamine mixture [periplasm] + 0.001 AMP [cytosol] + 0.000937 Membrane LPS mixture [extracellular] + 0.00042 Membrane phosphatidylglycerol mixture [periplasm] + 0.0004 Nicotinamide-adenine-dinucleotide-phosphate--reduced [cytosol] + 0.000188 Membrane 1,2-diacylglycerol mixture [periplasm] + 0.00013 Nicotinamide-adenine-dinucleotide-phosphate [cytosol] + 5e-05 Nicotinamide-adenine-dinucleotide--reduced [cytosol] + 5e-05 Acetyl-CoA [cytosol] + 1.4e-05 Membrane cardiolipin mixture [periplasm] + 1e-05 Flavin-adenine-dinucleotide-oxidized [cytosol] + 6e-06 Coenzyme-A [cytosol] + 4e-06 Membrane phosphatidylserine mixture [periplasm] + 4e-06 Membrane phosphatidate mixture [periplasm] + 3e-06 Succinyl-CoA [cytosol] => 0.771532 Diphosphate [cytosol] + 58.2669 H [cytosol] + 59.81 Phosphate [cytosol] + 59.81 ADP [cytosol]